# Cardiolipin Biosynthesis CL(22:6(4Z,7Z,10Z,13Z,16Z,19Z)/22:6(4Z,7Z,10Z,13Z,16Z,19Z)/18:4(6Z,9Z,12Z,15Z)/22:5(4Z,7Z,10Z,13Z,16Z)) (SMP0344874)

Organism: Mus musculus
Category: Metabolite Pathway / Metabolic

## Summary
Cardiolipin (CL) is an important component of the inner mitochondrial membrane where it constitutes about 20% of the total lipid composition. It is essential for the optimal function of numerous enzymes that are involved in mitochondrial energy metabolism (Wikipedia). Cardiolipin biosynthesis occurs mainly in the mitochondria, but there also exists an alternative synthesis route for CDP-diacylglycerol that takes place in the endoplasmic reticulum. This second route may supplement this pathway. All membrane-localized enzymes are coloured dark green in the image. First, dihydroxyacetone phosphate (or glycerone phosphate) from glycolysis is used by the cytosolic enzyme glycerol-3-phosphate dehydrogenase [NAD(+)] to synthesize sn-glycerol 3-phosphate. Second, the mitochondrial outer membrane enzyme glycerol-3-phosphate acyltransferase esterifies an acyl-group to the sn-1 position of sn-glycerol 3-phosphate to form 1-acyl-sn-glycerol 3-phosphate (lysophosphatidic acid or LPA). Third, the enzyme 1-acyl-sn-glycerol-3-phosphate acyltransferase converts LPA into phosphatidic acid (PA or 1,2-diacyl-sn-glycerol 3-phosphate) by esterifying an acyl-group to the sn-2 position of the glycerol backbone. PA is then transferred to the inner mitochondrial membrane to continue cardiolipin synthesis. Fourth, magnesium-dependent phosphatidate cytidylyltransferase catalyzes the conversion of PA into CDP-diacylglycerol. Fifth, CDP-diacylglycerol--glycerol-3-phosphate 3-phosphatidyltransferase synthesizes phosphatidylglycerophosphate (PGP). Sixth, phosphatidylglycerophosphatase and protein-tyrosine phosphatase dephosphorylates PGP to form phosphatidylglycerol (PG). Last, cardiolipin synthase catalyzes the synthesis of cardiolipin by transferring a phosphatidyl group from a second CDP-diacylglycerol to PG. It requires a divalent metal cation cofactor.

## Proteins
Glycerol-3-phosphate dehydrogenase [NAD(+)], cytoplasmic (Gpd1, P13707); Glycerol-3-phosphate dehydrogenase [NAD(+)], cytoplasmic (Gpd1, Q5DTS5); 1-Acyl-sn-glycerol-3-phosphate acyltransferase epsilon (Agpat5, Q9D1E8); 1-acyl-sn-glycerol-3-phosphate acyltransferase epsilon (Agpat5, Q8CGN6); Phosphatidate cytidylyltransferase 2 (Cds2, Q99L43); Phosphatidate cytidylyltransferase 2 (Cds2, Q6NSU1); CDP-diacylglycerol--glycerol-3-phosphate 3-phosphatidyltransferase, mitochondrial (Pgs1, Q8BHF7); CDP-diacylglycerol--glycerol-3-phosphate 3-phosphatidyltransferase, mitochondrial (Pgs1, Q8R4R7); Phosphatidylglycerophosphatase and protein-tyrosine phosphatase 1 (Ptpmt1, Q66GT5); Phosphatidylglycerophosphatase and protein-tyrosine phosphatase 1 (Ptpmt1, Q9D622); Glycerol-3-phosphate acyltransferase; Cardiolipin synthase

## Genes in the diagram
Gpam, Crls1

## Metabolites
CDP-DG(22:6(4Z,7Z,10Z,13Z,16Z,19Z)/22:6(4Z,7Z,10Z,13Z,16Z,19Z)); Coenzyme A; Cytidine monophosphate; Cytidine triphosphate; Dihydroxyacetone phosphate; Docosahexaenoyl-CoA; Glycerol 3-phosphate; Hydrogen Ion; LysoPA(22:6(4Z,7Z,10Z,13Z,16Z,19Z)/0:0); NAD; NADH; PA(22:6(4Z,7Z,10Z,13Z,16Z,19Z)/22:6(4Z,7Z,10Z,13Z,16Z,19Z)); PG(16:0/16:0); PGP(22:6(4Z,7Z,10Z,13Z,16Z,19Z)/22:6(4Z,7Z,10Z,13Z,16Z,19Z)); Phosphate; Pyrophosphate; Water

## Reactions among these elements
1. Dihydroxyacetone phosphate + NADH => Glycerol 3-phosphate + NAD; catalysed by Glycerol-3-phosphate dehydrogenase [NAD(+)], cytoplasmic (Gpd1)
2. Docosahexaenoyl-CoA + Glycerol 3-phosphate => Coenzyme A + LysoPA(22:6(4Z,7Z,10Z,13Z,16Z,19Z)/0:0); catalysed by Glycerol-3-phosphate acyltransferase (Gpam)
3. LysoPA(22:6(4Z,7Z,10Z,13Z,16Z,19Z)/0:0) + Docosahexaenoyl-CoA => PA(22:6(4Z,7Z,10Z,13Z,16Z,19Z)/22:6(4Z,7Z,10Z,13Z,16Z,19Z)) + Coenzyme A; catalysed by 1-Acyl-sn-glycerol-3-phosphate acyltransferase epsilon (Agpat5)
4. Cytidine triphosphate + PA(22:6(4Z,7Z,10Z,13Z,16Z,19Z)/22:6(4Z,7Z,10Z,13Z,16Z,19Z)) => Pyrophosphate + CDP-DG(22:6(4Z,7Z,10Z,13Z,16Z,19Z)/22:6(4Z,7Z,10Z,13Z,16Z,19Z)); catalysed by Phosphatidate cytidylyltransferase 2 (Cds2)
5. CDP-DG(22:6(4Z,7Z,10Z,13Z,16Z,19Z)/22:6(4Z,7Z,10Z,13Z,16Z,19Z)) + Glycerol 3-phosphate => PGP(22:6(4Z,7Z,10Z,13Z,16Z,19Z)/22:6(4Z,7Z,10Z,13Z,16Z,19Z)) + Cytidine monophosphate; catalysed by CDP-diacylglycerol--glycerol-3-phosphate 3-phosphatidyltransferase, mitochondrial (Pgs1)

## References
PMID 3027100, PMID 3755721, PMID 3015943, PMID 1721057, PMID 16682971, PMID 16141072